One subsystem of 1234 (emmaatlls/git_repository_emma), a genome-scale metabolic model of an organism or community that the file does not name: 10 reactions and 10 genes.
The model file names no subsystems; reactions are grouped by the subsystem or pathway that their identifiers have in BiGG, VMH, KEGG or MetaCyc, so a group may be only a fragment of its pathway.

- L-Arginine + H2O => L Ornithine + Urea in the cytosol. Arginase (EC 3.5.3.1), encoded by ECPGAH_05487.
- Carbamoyl phosphate + L Ornithine <=> L-Citrulline + H+ + Phosphate in the cytosol. Ornithine carbamoyltransferase (EC 2.1.3.3), encoded by ECPGAH_01139.
- Reduced glutathione + H2O <=> Cys Gly + L-Glutamate in the extracellular space. Gamma glutamyltransferase (EC 3.4.19.13), encoded by ECPGAH_04270.
- 3-Hydroxy-2-methylpropanoate + NAD+ => 2-Methyl-3-oxopropanoate + H+ + NADH in the cytosol. 3 hydroxyisobutyrate dehydrogenase, encoded by ECPGAH_02560 or ECPGAH_04138 or ECPGAH_05566.
- D-erythro-1-(Imidazol-4-yl)glycerol 3-phosphate => H2O + 3-(Imidazol-4-yl)-2-oxopropyl phosphate in the cytosol. Imidazoleglycerol phosphate dehydratase (EC 4.2.1.19), encoded by ECPGAH_01728.
- L-Glutamate + 3-(Imidazol-4-yl)-2-oxopropyl phosphate <=> 2-Oxoglutarate + L-Histidinol phosphate in the cytosol. Histidinol phosphate transaminase (EC 2.6.1.9), encoded by ECPGAH_01730 or ECPGAH_02222.
- L methionine R oxide + Reduced thioredoxin => H2O + L-Methionine + Oxidized thioredoxin in the cytosol. L methionine R oxide reductase  trdrd, no gene assigned.
- L Methionine S oxide + Reduced thioredoxin => H2O + L-Methionine + Oxidized thioredoxin in the cytosol. L methionine S oxide reductase  trdrd (EC 1.8.4.13, 1.8.4.14), no gene assigned.
- H2O + 1-(5-Phosphoribosyl)-AMP => 1-(5-Phosphoribosyl)-5-[(5-phosphoribosylamino)methylideneamino]imidazole-4-carboxamide in the cytosol. Phosphoribosyl AMP cyclohydrolase (EC 3.5.4.19), encoded by ECPGAH_01733.
- L-Cysteate + H+ => CO2 + Taurine in the cytosol. Sulfinoalanine decarboxylase (EC 4.1.1.15, 4.1.1.29), no gene assigned.

Genes: ECPGAH_05487, ECPGAH_04270, ECPGAH_02560, ECPGAH_04138, ECPGAH_05566, ECPGAH_01730, ECPGAH_02222, ECPGAH_01728, ECPGAH_01139, ECPGAH_01733

Subsystem: Amino acids and related molecules